AGORA2 Cutibacterium acnes HL072PA1: Fatty acid oxidation
Organism: Cutibacterium acnes HL072PA1
4 reactions and 5 genes.

reaction | equation | compartment | EC | gene rule | PMID
ACAH: O-Acylcarnitine acylhydrolase | Water + O-Acylcarnitine ⇌ R total + L-Carnitine + proton | cytosol | - | WP_002518421.1 | -
ACCOAC: Acetyl Coenzyme A Carboxylase | Acetyl-CoA + ATP + Bicarbonate → ADP + proton + Malonyl-CoA + hydrogenphosphate | cytosol | 6.4.1.2 | WP_002522304.1 | -
MCOATA: Malonyl Coenzyme A-Acp Transacylase | acyl carrier protein + Malonyl-CoA ⇌ Coenzyme A + Malonyl-[acyl-carrier protein] | cytosol | 2.3.1.85 | HMPREF9572_RS05050 | -
ACOATA: Acetyl Coenzyme A Acp Transacylase | acyl carrier protein + Acetyl-CoA ⇌ Acetyl-ACP + Coenzyme A | cytosol | 2.3.1.38 | HMPREF9572_RS05065 and HMPREF9572_RS05055 | -